SLIME reaction in Saccharomyces cerevisiae S288C (part 2 of 2)
Subsystem of Model Exported from COBRA Toolbox (hongzhonglu/yeast_GEM_multi_omics_analysis), a genome-scale metabolic model of Saccharomyces cerevisiae S288C. It holds 188 reactions.

94. triglyceride (1-18:1, 2-18:1, 3-18:0) [endoplasmic reticulum membrane] SLIME rxn (r_4029)
   triglyceride (1-18:1, 2-18:1, 3-18:0) -> 0.887465 triglyceride backbone + 0.284483 C18:0 chain + 0.564934 C18:1 chain  (cytoplasm)
   Note: pseudo-reaction part of the SLIMEr formalism (PR #112); units in mg/gDWh

95. triglyceride (1-16:0, 2-16:1, 3-18:1) [endoplasmic reticulum membrane] SLIME rxn (r_4030)
   triglyceride (1-16:0, 2-16:1, 3-18:1) -> 0.831358 triglyceride backbone + 0.256429 C16:0 chain + 0.254413 C16:1 chain + 0.282467 C18:1 chain  (cytoplasm)
   Note: pseudo-reaction part of the SLIMEr formalism (PR #112); units in mg/gDWh

96. triglyceride (1-16:0, 2-18:1, 3-18:1) [endoplasmic reticulum membrane] SLIME rxn (r_4031)
   triglyceride (1-16:0, 2-18:1, 3-18:1) -> 0.859411 triglyceride backbone + 0.256429 C16:0 chain + 0.564934 C18:1 chain  (cytoplasm)
   Note: pseudo-reaction part of the SLIMEr formalism (PR #112); units in mg/gDWh

97. triglyceride (1-16:1, 2-16:1, 3-18:1) [endoplasmic reticulum membrane] SLIME rxn (r_4032)
   triglyceride (1-16:1, 2-16:1, 3-18:1) -> 0.829342 triglyceride backbone + 0.508826 C16:1 chain + 0.282467 C18:1 chain  (cytoplasm)
   Note: pseudo-reaction part of the SLIMEr formalism (PR #112); units in mg/gDWh

98. triglyceride (1-16:1, 2-18:1, 3-18:1) [endoplasmic reticulum membrane] SLIME rxn (r_4033)
   triglyceride (1-16:1, 2-18:1, 3-18:1) -> 0.857395 triglyceride backbone + 0.254413 C16:1 chain + 0.564934 C18:1 chain  (cytoplasm)
   Note: pseudo-reaction part of the SLIMEr formalism (PR #112); units in mg/gDWh

99. triglyceride (1-18:0, 2-16:1, 3-18:1) [endoplasmic reticulum membrane] SLIME rxn (r_4034)
   triglyceride (1-18:0, 2-16:1, 3-18:1) -> 0.859411 triglyceride backbone + 0.254413 C16:1 chain + 0.284483 C18:0 chain + 0.282467 C18:1 chain  (cytoplasm)
   Note: pseudo-reaction part of the SLIMEr formalism (PR #112); units in mg/gDWh

100. triglyceride (1-18:0, 2-18:1, 3-18:1) [endoplasmic reticulum membrane] SLIME rxn (r_4035)
   triglyceride (1-18:0, 2-18:1, 3-18:1) -> 0.887465 triglyceride backbone + 0.284483 C18:0 chain + 0.564934 C18:1 chain  (cytoplasm)
   Note: pseudo-reaction part of the SLIMEr formalism (PR #112); units in mg/gDWh

101. triglyceride (1-18:1, 2-16:1, 3-18:1) [endoplasmic reticulum membrane] SLIME rxn (r_4036)
   triglyceride (1-18:1, 2-16:1, 3-18:1) -> 0.857395 triglyceride backbone + 0.254413 C16:1 chain + 0.564934 C18:1 chain  (cytoplasm)
   Note: pseudo-reaction part of the SLIMEr formalism (PR #112); units in mg/gDWh

102. triglyceride (1-18:1, 2-18:1, 3-18:1) [endoplasmic reticulum membrane] SLIME rxn (r_4037)
   triglyceride (1-18:1, 2-18:1, 3-18:1) -> 0.885449 triglyceride backbone + 0.8474 C18:1 chain  (cytoplasm)
   Note: pseudo-reaction part of the SLIMEr formalism (PR #112); units in mg/gDWh

103. ceramide-1 (C24) [Golgi] SLIME rxn (r_4066)
   ceramide-1 (C24) -> 0.652142 ceramide backbone + 0.284483 C18:0 chain + 0.368644 C24:0 chain  (cytoplasm)
   Note: pseudo-reaction part of the SLIMEr formalism (PR #112); units in mg/gDWh

104. ceramide-1 (C26) [Golgi] SLIME rxn (r_4067)
   ceramide-1 (C26) -> 0.680196 ceramide backbone + 0.284483 C18:0 chain + 0.396698 C26:0 chain  (cytoplasm)
   Note: pseudo-reaction part of the SLIMEr formalism (PR #112); units in mg/gDWh

105. ceramide-2 (C24) [Golgi] SLIME rxn (r_4068)
   ceramide-2 (C24) -> 0.668141 ceramide backbone + 0.284483 C18:0 chain + 0.368644 C24:0 chain  (cytoplasm)
   Note: pseudo-reaction part of the SLIMEr formalism (PR #112); units in mg/gDWh

106. ceramide-2 (C26) [Golgi] SLIME rxn (r_4069)
   ceramide-2 (C26) -> 0.696195 ceramide backbone + 0.284483 C18:0 chain + 0.396698 C26:0 chain  (cytoplasm)
   Note: pseudo-reaction part of the SLIMEr formalism (PR #112); units in mg/gDWh

107. ceramide-2' (C24) [Golgi] SLIME rxn (r_4070)
   ceramide-2' (C24) -> 0.668141 ceramide backbone + 0.284483 C18:0 chain + 0.368644 C24:0 chain  (cytoplasm)
   Note: pseudo-reaction part of the SLIMEr formalism (PR #112); units in mg/gDWh

108. ceramide-2' (C26) [Golgi] SLIME rxn (r_4071)
   ceramide-2' (C26) -> 0.696195 ceramide backbone + 0.284483 C18:0 chain + 0.396698 C26:0 chain  (cytoplasm)
   Note: pseudo-reaction part of the SLIMEr formalism (PR #112); units in mg/gDWh

109. ceramide-3 (C24) [Golgi] SLIME rxn (r_4072)
   ceramide-3 (C24) -> 0.684141 ceramide backbone + 0.284483 C18:0 chain + 0.368644 C24:0 chain  (cytoplasm)
   Note: pseudo-reaction part of the SLIMEr formalism (PR #112); units in mg/gDWh

110. ceramide-3 (C26) [Golgi] SLIME rxn (r_4073)
   ceramide-3 (C26) -> 0.712194 ceramide backbone + 0.284483 C18:0 chain + 0.396698 C26:0 chain  (cytoplasm)
   Note: pseudo-reaction part of the SLIMEr formalism (PR #112); units in mg/gDWh

111. ceramide-4 (C24) [Golgi] SLIME rxn (r_4074)
   ceramide-4 (C24) -> 0.70014 ceramide backbone + 0.284483 C18:0 chain + 0.368644 C24:0 chain  (cytoplasm)
   Note: pseudo-reaction part of the SLIMEr formalism (PR #112); units in mg/gDWh

112. ceramide-4 (C26) [Golgi] SLIME rxn (r_4075)
   ceramide-4 (C26) -> 0.728194 ceramide backbone + 0.284483 C18:0 chain + 0.396698 C26:0 chain  (cytoplasm)
   Note: pseudo-reaction part of the SLIMEr formalism (PR #112); units in mg/gDWh

113. phytosphingosine [endoplasmic reticulum] SLIME rxn (r_4076)
   phytosphingosine -> 0.317513 long-chain base backbone + 0.284483 C18:0 chain  (cytoplasm)
   Note: pseudo-reaction part of the SLIMEr formalism (PR #112); units in mg/gDWh

114. phytosphingosine 1-phosphate [endoplasmic reticulum] SLIME rxn (r_4077)
   phytosphingosine 1-phosphate -> 0.397493 long-chain base phosphate backbone + 0.284483 C18:0 chain  (cytoplasm)
   Note: pseudo-reaction part of the SLIMEr formalism (PR #112); units in mg/gDWh

115. sphinganine [endoplasmic reticulum] SLIME rxn (r_4078)
   sphinganine -> 0.302521 long-chain base backbone + 0.284483 C18:0 chain  (cytoplasm)
   Note: pseudo-reaction part of the SLIMEr formalism (PR #112); units in mg/gDWh

116. sphinganine 1-phosphate [endoplasmic reticulum] SLIME rxn (r_4079)
   sphinganine 1-phosphate -> 0.380485 long-chain base phosphate backbone + 0.284483 C18:0 chain  (cytoplasm)
   Note: pseudo-reaction part of the SLIMEr formalism (PR #112); units in mg/gDWh

117. phosphatidate (1-16:0, 2-16:1) [endoplasmic reticulum membrane] SLIME rxn (r_4080)
   phosphatidate (1-16:0, 2-16:1) -> 0.64487 phosphatidate backbone + 0.256429 C16:0 chain + 0.254413 C16:1 chain  (cytoplasm)
   Note: pseudo-reaction part of the SLIMEr formalism (PR #112); units in mg/gDWh

118. phosphatidate (1-16:0, 2-18:1) [endoplasmic reticulum membrane] SLIME rxn (r_4081)
   phosphatidate (1-16:0, 2-18:1) -> 0.67494 phosphatidate backbone + 0.256429 C16:0 chain + 0.282467 C18:1 chain  (cytoplasm)
   Note: pseudo-reaction part of the SLIMEr formalism (PR #112); units in mg/gDWh

119. phosphatidate (1-16:1, 2-16:1) [endoplasmic reticulum membrane] SLIME rxn (r_4082)
   phosphatidate (1-16:1, 2-16:1) -> 0.64487 phosphatidate backbone + 0.508826 C16:1 chain  (cytoplasm)
   Note: pseudo-reaction part of the SLIMEr formalism (PR #112); units in mg/gDWh

120. phosphatidate (1-16:1, 2-18:1) [endoplasmic reticulum membrane] SLIME rxn (r_4083)
   phosphatidate (1-16:1, 2-18:1) -> 0.672924 phosphatidate backbone + 0.254413 C16:1 chain + 0.282467 C18:1 chain  (cytoplasm)
   Note: pseudo-reaction part of the SLIMEr formalism (PR #112); units in mg/gDWh

121. phosphatidate (1-18:0, 2-16:1) [endoplasmic reticulum membrane] SLIME rxn (r_4084)
   phosphatidate (1-18:0, 2-16:1) -> 0.67494 phosphatidate backbone + 0.254413 C16:1 chain + 0.284483 C18:0 chain  (cytoplasm)
   Note: pseudo-reaction part of the SLIMEr formalism (PR #112); units in mg/gDWh

122. phosphatidate (1-18:0, 2-18:1) [endoplasmic reticulum membrane] SLIME rxn (r_4085)
   phosphatidate (1-18:0, 2-18:1) -> 0.702993 phosphatidate backbone + 0.284483 C18:0 chain + 0.282467 C18:1 chain  (cytoplasm)
   Note: pseudo-reaction part of the SLIMEr formalism (PR #112); units in mg/gDWh

123. phosphatidate (1-18:1, 2-16:1) [endoplasmic reticulum membrane] SLIME rxn (r_4086)
   phosphatidate (1-18:1, 2-16:1) -> 0.672924 phosphatidate backbone + 0.254413 C16:1 chain + 0.282467 C18:1 chain  (cytoplasm)
   Note: pseudo-reaction part of the SLIMEr formalism (PR #112); units in mg/gDWh

124. phosphatidate (1-18:1, 2-18:1) [endoplasmic reticulum membrane] SLIME rxn (r_4087)
   phosphatidate (1-18:1, 2-18:1) -> 0.700978 phosphatidate backbone + 0.564934 C18:1 chain  (cytoplasm)
   Note: pseudo-reaction part of the SLIMEr formalism (PR #112); units in mg/gDWh

125. diglyceride (1-16:0, 2-16:1) [endoplasmic reticulum membrane] SLIME rxn (r_4088)
   diglyceride (1-16:0, 2-16:1) -> 0.568922 diglyceride backbone + 0.256429 C16:0 chain + 0.254413 C16:1 chain  (cytoplasm)
   Note: pseudo-reaction part of the SLIMEr formalism (PR #112); units in mg/gDWh

126. diglyceride (1-16:0, 2-18:1) [endoplasmic reticulum membrane] SLIME rxn (r_4089)
   diglyceride (1-16:0, 2-18:1) -> 0.59496 diglyceride backbone + 0.256429 C16:0 chain + 0.282467 C18:1 chain  (cytoplasm)
   Note: pseudo-reaction part of the SLIMEr formalism (PR #112); units in mg/gDWh

127. diglyceride (1-16:1, 2-16:1) [endoplasmic reticulum membrane] SLIME rxn (r_4090)
   diglyceride (1-16:1, 2-16:1) -> 0.56489 diglyceride backbone + 0.508826 C16:1 chain  (cytoplasm)
   Note: pseudo-reaction part of the SLIMEr formalism (PR #112); units in mg/gDWh

128. diglyceride (1-16:1, 2-18:1) [endoplasmic reticulum membrane] SLIME rxn (r_4091)
   diglyceride (1-16:1, 2-18:1) -> 0.592944 diglyceride backbone + 0.254413 C16:1 chain + 0.282467 C18:1 chain  (cytoplasm)
   Note: pseudo-reaction part of the SLIMEr formalism (PR #112); units in mg/gDWh

129. diglyceride (1-18:0, 2-16:1) [endoplasmic reticulum membrane] SLIME rxn (r_4092)
   diglyceride (1-18:0, 2-16:1) -> 0.59496 diglyceride backbone + 0.254413 C16:1 chain + 0.284483 C18:0 chain  (cytoplasm)
   Note: pseudo-reaction part of the SLIMEr formalism (PR #112); units in mg/gDWh

130. diglyceride (1-18:0, 2-18:1) [endoplasmic reticulum membrane] SLIME rxn (r_4093)
   diglyceride (1-18:0, 2-18:1) -> 0.623014 diglyceride backbone + 0.284483 C18:0 chain + 0.282467 C18:1 chain  (cytoplasm)
   Note: pseudo-reaction part of the SLIMEr formalism (PR #112); units in mg/gDWh

131. diglyceride (1-18:1, 2-16:1) [endoplasmic reticulum membrane] SLIME rxn (r_4094)
   diglyceride (1-18:1, 2-16:1) -> 0.592944 diglyceride backbone + 0.254413 C16:1 chain + 0.282467 C18:1 chain  (cytoplasm)
   Note: pseudo-reaction part of the SLIMEr formalism (PR #112); units in mg/gDWh

132. diglyceride (1-18:1, 2-18:1) [endoplasmic reticulum membrane] SLIME rxn (r_4095)
   diglyceride (1-18:1, 2-18:1) -> 0.620998 diglyceride backbone + 0.564934 C18:1 chain  (cytoplasm)
   Note: pseudo-reaction part of the SLIMEr formalism (PR #112); units in mg/gDWh

133. sn-2-acyl-1-lysophosphatidylinositol (16:1) [endoplasmic reticulum membrane] SLIME rxn (r_4096)
   sn-2-acyl-1-lysophosphatidylinositol (16:1) -> 0.564567 sn-2-acyl-1-lysophosphatidylinositol backbone + 0.254413 C16:1 chain  (cytoplasm)
   Note: pseudo-reaction part of the SLIMEr formalism (PR #112); units in mg/gDWh

134. sn-2-acyl-1-lysophosphatidylinositol (18:1) [endoplasmic reticulum membrane] SLIME rxn (r_4097)
   sn-2-acyl-1-lysophosphatidylinositol (18:1) -> 0.592621 sn-2-acyl-1-lysophosphatidylinositol backbone + 0.282467 C18:1 chain  (cytoplasm)
   Note: pseudo-reaction part of the SLIMEr formalism (PR #112); units in mg/gDWh

135. phosphatidylglycerol (1-16:0, 2-16:1) [mitochondrial membrane] SLIME rxn (r_4098)
   phosphatidylglycerol (1-16:0, 2-16:1) -> 0.720965 phosphatidylglycerol backbone + 0.256429 C16:0 chain + 0.254413 C16:1 chain  (cytoplasm)
   Note: pseudo-reaction part of the SLIMEr formalism (PR #112); units in mg/gDWh

136. phosphatidylglycerol (1-16:1, 2-16:1) [mitochondrial membrane] SLIME rxn (r_4099)
   phosphatidylglycerol (1-16:1, 2-16:1) -> 0.71895 phosphatidylglycerol backbone + 0.508826 C16:1 chain  (cytoplasm)
   Note: pseudo-reaction part of the SLIMEr formalism (PR #112); units in mg/gDWh

137. phosphatidylglycerol (1-18:0, 2-16:1) [mitochondrial membrane] SLIME rxn (r_4100)
   phosphatidylglycerol (1-18:0, 2-16:1) -> 0.749019 phosphatidylglycerol backbone + 0.254413 C16:1 chain + 0.284483 C18:0 chain  (cytoplasm)
   Note: pseudo-reaction part of the SLIMEr formalism (PR #112); units in mg/gDWh

138. phosphatidylglycerol (1-18:1, 2-16:1) [mitochondrial membrane] SLIME rxn (r_4101)
   phosphatidylglycerol (1-18:1, 2-16:1) -> 0.747003 phosphatidylglycerol backbone + 0.254413 C16:1 chain + 0.282467 C18:1 chain  (cytoplasm)
   Note: pseudo-reaction part of the SLIMEr formalism (PR #112); units in mg/gDWh

139. phosphatidylglycerol (1-16:0, 2-18:1) [mitochondrial membrane] SLIME rxn (r_4102)
   phosphatidylglycerol (1-16:0, 2-18:1) -> 0.749019 phosphatidylglycerol backbone + 0.256429 C16:0 chain + 0.282467 C18:1 chain  (cytoplasm)
   Note: pseudo-reaction part of the SLIMEr formalism (PR #112); units in mg/gDWh

140. phosphatidylglycerol (1-16:1, 2-18:1) [mitochondrial membrane] SLIME rxn (r_4103)
   phosphatidylglycerol (1-16:1, 2-18:1) -> 0.747003 phosphatidylglycerol backbone + 0.254413 C16:1 chain + 0.282467 C18:1 chain  (cytoplasm)
   Note: pseudo-reaction part of the SLIMEr formalism (PR #112); units in mg/gDWh

141. cardiolipin (1-16:0, 2-16:1, 3-16:0, 4-16:1) [mitochondrial membrane] SLIME rxn (r_4104)
   cardiolipin (1-16:0, 2-16:1, 3-16:0, 4-16:1) -> 1.35185 cardiolipin backbone + 0.512858 C16:0 chain + 0.508826 C16:1 chain  (cytoplasm)
   Note: pseudo-reaction part of the SLIMEr formalism (PR #112); units in mg/gDWh

142. cardiolipin (1-16:0, 2-16:1, 3-16:1, 4-16:1) [mitochondrial membrane] SLIME rxn (r_4105)
   cardiolipin (1-16:0, 2-16:1, 3-16:1, 4-16:1) -> 1.34782 cardiolipin backbone + 0.256429 C16:0 chain + 0.763239 C16:1 chain  (cytoplasm)
   Note: pseudo-reaction part of the SLIMEr formalism (PR #112); units in mg/gDWh

143. cardiolipin (1-16:0, 2-16:1, 3-18:0, 4-16:1) [mitochondrial membrane] SLIME rxn (r_4106)
   cardiolipin (1-16:0, 2-16:1, 3-18:0, 4-16:1) -> 1.37991 cardiolipin backbone + 0.256429 C16:0 chain + 0.508826 C16:1 chain + 0.284483 C18:0 chain  (cytoplasm)
   Note: pseudo-reaction part of the SLIMEr formalism (PR #112); units in mg/gDWh

144. cardiolipin (1-16:0, 2-16:1, 3-18:1, 4-16:1) [mitochondrial membrane] SLIME rxn (r_4107)
   cardiolipin (1-16:0, 2-16:1, 3-18:1, 4-16:1) -> 1.37587 cardiolipin backbone + 0.256429 C16:0 chain + 0.508826 C16:1 chain + 0.282467 C18:1 chain  (cytoplasm)
   Note: pseudo-reaction part of the SLIMEr formalism (PR #112); units in mg/gDWh

145. cardiolipin (1-16:0, 2-16:1, 3-16:0, 4-18:1) [mitochondrial membrane] SLIME rxn (r_4108)
   cardiolipin (1-16:0, 2-16:1, 3-16:0, 4-18:1) -> 1.37991 cardiolipin backbone + 0.512858 C16:0 chain + 0.254413 C16:1 chain + 0.282467 C18:1 chain  (cytoplasm)
   Note: pseudo-reaction part of the SLIMEr formalism (PR #112); units in mg/gDWh

146. cardiolipin (1-16:0, 2-16:1, 3-16:1, 4-18:1) [mitochondrial membrane] SLIME rxn (r_4109)
   cardiolipin (1-16:0, 2-16:1, 3-16:1, 4-18:1) -> 1.37587 cardiolipin backbone + 0.256429 C16:0 chain + 0.508826 C16:1 chain + 0.282467 C18:1 chain  (cytoplasm)
   Note: pseudo-reaction part of the SLIMEr formalism (PR #112); units in mg/gDWh

147. cardiolipin (1-16:1, 2-16:1, 3-16:0, 4-16:1) [mitochondrial membrane] SLIME rxn (r_4110)
   cardiolipin (1-16:1, 2-16:1, 3-16:0, 4-16:1) -> 1.34984 cardiolipin backbone + 0.256429 C16:0 chain + 0.763239 C16:1 chain  (cytoplasm)
   Note: pseudo-reaction part of the SLIMEr formalism (PR #112); units in mg/gDWh

148. cardiolipin (1-16:1, 2-16:1, 3-16:1, 4-16:1) [mitochondrial membrane] SLIME rxn (r_4111)
   cardiolipin (1-16:1, 2-16:1, 3-16:1, 4-16:1) -> 1.3458 cardiolipin backbone + 1.01765 C16:1 chain  (cytoplasm)
   Note: pseudo-reaction part of the SLIMEr formalism (PR #112); units in mg/gDWh

149. cardiolipin (1-16:1, 2-16:1, 3-18:0, 4-16:1) [mitochondrial membrane] SLIME rxn (r_4112)
   cardiolipin (1-16:1, 2-16:1, 3-18:0, 4-16:1) -> 1.37789 cardiolipin backbone + 0.763239 C16:1 chain + 0.284483 C18:0 chain  (cytoplasm)
   Note: pseudo-reaction part of the SLIMEr formalism (PR #112); units in mg/gDWh

150. cardiolipin (1-16:1, 2-16:1, 3-18:1, 4-16:1) [mitochondrial membrane] SLIME rxn (r_4113)
   cardiolipin (1-16:1, 2-16:1, 3-18:1, 4-16:1) -> 1.37386 cardiolipin backbone + 0.763239 C16:1 chain + 0.282467 C18:1 chain  (cytoplasm)
   Note: pseudo-reaction part of the SLIMEr formalism (PR #112); units in mg/gDWh

151. cardiolipin (1-16:1, 2-16:1, 3-16:0, 4-18:1) [mitochondrial membrane] SLIME rxn (r_4114)
   cardiolipin (1-16:1, 2-16:1, 3-16:0, 4-18:1) -> 1.37789 cardiolipin backbone + 0.256429 C16:0 chain + 0.508826 C16:1 chain + 0.282467 C18:1 chain  (cytoplasm)
   Note: pseudo-reaction part of the SLIMEr formalism (PR #112); units in mg/gDWh

152. cardiolipin (1-16:1, 2-16:1, 3-16:1, 4-18:1) [mitochondrial membrane] SLIME rxn (r_4115)
   cardiolipin (1-16:1, 2-16:1, 3-16:1, 4-18:1) -> 1.37386 cardiolipin backbone + 0.763239 C16:1 chain + 0.282467 C18:1 chain  (cytoplasm)
   Note: pseudo-reaction part of the SLIMEr formalism (PR #112); units in mg/gDWh

153. cardiolipin (1-18:0, 2-16:1, 3-16:0, 4-16:1) [mitochondrial membrane] SLIME rxn (r_4116)
   cardiolipin (1-18:0, 2-16:1, 3-16:0, 4-16:1) -> 1.37991 cardiolipin backbone + 0.256429 C16:0 chain + 0.508826 C16:1 chain + 0.284483 C18:0 chain  (cytoplasm)
   Note: pseudo-reaction part of the SLIMEr formalism (PR #112); units in mg/gDWh

154. cardiolipin (1-18:0, 2-16:1, 3-16:1, 4-16:1) [mitochondrial membrane] SLIME rxn (r_4117)
   cardiolipin (1-18:0, 2-16:1, 3-16:1, 4-16:1) -> 1.37587 cardiolipin backbone + 0.763239 C16:1 chain + 0.284483 C18:0 chain  (cytoplasm)
   Note: pseudo-reaction part of the SLIMEr formalism (PR #112); units in mg/gDWh

155. cardiolipin (1-18:0, 2-16:1, 3-18:0, 4-16:1) [mitochondrial membrane] SLIME rxn (r_4118)
   cardiolipin (1-18:0, 2-16:1, 3-18:0, 4-16:1) -> 1.40796 cardiolipin backbone + 0.508826 C16:1 chain + 0.568965 C18:0 chain  (cytoplasm)
   Note: pseudo-reaction part of the SLIMEr formalism (PR #112); units in mg/gDWh

156. cardiolipin (1-18:0, 2-16:1, 3-18:1, 4-16:1) [mitochondrial membrane] SLIME rxn (r_4119)
   cardiolipin (1-18:0, 2-16:1, 3-18:1, 4-16:1) -> 1.40393 cardiolipin backbone + 0.508826 C16:1 chain + 0.284483 C18:0 chain + 0.282467 C18:1 chain  (cytoplasm)
   Note: pseudo-reaction part of the SLIMEr formalism (PR #112); units in mg/gDWh

157. cardiolipin (1-18:0, 2-16:1, 3-16:0, 4-18:1) [mitochondrial membrane] SLIME rxn (r_4120)
   cardiolipin (1-18:0, 2-16:1, 3-16:0, 4-18:1) -> 1.40796 cardiolipin backbone + 0.256429 C16:0 chain + 0.254413 C16:1 chain + 0.284483 C18:0 chain + 0.282467 C18:1 chain  (cytoplasm)
   Note: pseudo-reaction part of the SLIMEr formalism (PR #112); units in mg/gDWh

158. cardiolipin (1-18:0, 2-16:1, 3-16:1, 4-18:1) [mitochondrial membrane] SLIME rxn (r_4121)
   cardiolipin (1-18:0, 2-16:1, 3-16:1, 4-18:1) -> 1.40393 cardiolipin backbone + 0.508826 C16:1 chain + 0.284483 C18:0 chain + 0.282467 C18:1 chain  (cytoplasm)
   Note: pseudo-reaction part of the SLIMEr formalism (PR #112); units in mg/gDWh

159. cardiolipin (1-18:1, 2-16:1, 3-16:0, 4-16:1) [mitochondrial membrane] SLIME rxn (r_4122)
   cardiolipin (1-18:1, 2-16:1, 3-16:0, 4-16:1) -> 1.37789 cardiolipin backbone + 0.256429 C16:0 chain + 0.508826 C16:1 chain + 0.282467 C18:1 chain  (cytoplasm)
   Note: pseudo-reaction part of the SLIMEr formalism (PR #112); units in mg/gDWh

160. cardiolipin (1-18:1, 2-16:1, 3-16:1, 4-16:1) [mitochondrial membrane] SLIME rxn (r_4123)
   cardiolipin (1-18:1, 2-16:1, 3-16:1, 4-16:1) -> 1.37386 cardiolipin backbone + 0.763239 C16:1 chain + 0.282467 C18:1 chain  (cytoplasm)
   Note: pseudo-reaction part of the SLIMEr formalism (PR #112); units in mg/gDWh

161. cardiolipin (1-18:1, 2-16:1, 3-18:0, 4-16:1) [mitochondrial membrane] SLIME rxn (r_4124)
   cardiolipin (1-18:1, 2-16:1, 3-18:0, 4-16:1) -> 1.40594 cardiolipin backbone + 0.508826 C16:1 chain + 0.284483 C18:0 chain + 0.282467 C18:1 chain  (cytoplasm)
   Note: pseudo-reaction part of the SLIMEr formalism (PR #112); units in mg/gDWh

162. cardiolipin (1-18:1, 2-16:1, 3-18:1, 4-16:1) [mitochondrial membrane] SLIME rxn (r_4125)
   cardiolipin (1-18:1, 2-16:1, 3-18:1, 4-16:1) -> 1.40191 cardiolipin backbone + 0.508826 C16:1 chain + 0.564934 C18:1 chain  (cytoplasm)
   Note: pseudo-reaction part of the SLIMEr formalism (PR #112); units in mg/gDWh

163. cardiolipin (1-18:1, 2-16:1, 3-16:0, 4-18:1) [mitochondrial membrane] SLIME rxn (r_4126)
   cardiolipin (1-18:1, 2-16:1, 3-16:0, 4-18:1) -> 1.40594 cardiolipin backbone + 0.256429 C16:0 chain + 0.254413 C16:1 chain + 0.564934 C18:1 chain  (cytoplasm)
   Note: pseudo-reaction part of the SLIMEr formalism (PR #112); units in mg/gDWh

164. cardiolipin (1-18:1, 2-16:1, 3-16:1, 4-18:1) [mitochondrial membrane] SLIME rxn (r_4127)
   cardiolipin (1-18:1, 2-16:1, 3-16:1, 4-18:1) -> 1.40191 cardiolipin backbone + 0.508826 C16:1 chain + 0.564934 C18:1 chain  (cytoplasm)
   Note: pseudo-reaction part of the SLIMEr formalism (PR #112); units in mg/gDWh

165. cardiolipin (1-16:0, 2-18:1, 3-16:0, 4-16:1) [mitochondrial membrane] SLIME rxn (r_4128)
   cardiolipin (1-16:0, 2-18:1, 3-16:0, 4-16:1) -> 1.37991 cardiolipin backbone + 0.512858 C16:0 chain + 0.254413 C16:1 chain + 0.282467 C18:1 chain  (cytoplasm)
   Note: pseudo-reaction part of the SLIMEr formalism (PR #112); units in mg/gDWh

166. cardiolipin (1-16:0, 2-18:1, 3-16:1, 4-16:1) [mitochondrial membrane] SLIME rxn (r_4129)
   cardiolipin (1-16:0, 2-18:1, 3-16:1, 4-16:1) -> 1.37587 cardiolipin backbone + 0.256429 C16:0 chain + 0.508826 C16:1 chain + 0.282467 C18:1 chain  (cytoplasm)
   Note: pseudo-reaction part of the SLIMEr formalism (PR #112); units in mg/gDWh

167. cardiolipin (1-16:0, 2-18:1, 3-18:0, 4-16:1) [mitochondrial membrane] SLIME rxn (r_4130)
   cardiolipin (1-16:0, 2-18:1, 3-18:0, 4-16:1) -> 1.40796 cardiolipin backbone + 0.256429 C16:0 chain + 0.254413 C16:1 chain + 0.284483 C18:0 chain + 0.282467 C18:1 chain  (cytoplasm)
   Note: pseudo-reaction part of the SLIMEr formalism (PR #112); units in mg/gDWh

168. cardiolipin (1-16:0, 2-18:1, 3-18:1, 4-16:1) [mitochondrial membrane] SLIME rxn (r_4131)
   cardiolipin (1-16:0, 2-18:1, 3-18:1, 4-16:1) -> 1.40393 cardiolipin backbone + 0.256429 C16:0 chain + 0.254413 C16:1 chain + 0.564934 C18:1 chain  (cytoplasm)
   Note: pseudo-reaction part of the SLIMEr formalism (PR #112); units in mg/gDWh

169. cardiolipin (1-16:0, 2-18:1, 3-16:0, 4-18:1) [mitochondrial membrane] SLIME rxn (r_4132)
   cardiolipin (1-16:0, 2-18:1, 3-16:0, 4-18:1) -> 1.40796 cardiolipin backbone + 0.512858 C16:0 chain + 0.564934 C18:1 chain  (cytoplasm)
   Note: pseudo-reaction part of the SLIMEr formalism (PR #112); units in mg/gDWh

170. cardiolipin (1-16:0, 2-18:1, 3-16:1, 4-18:1) [mitochondrial membrane] SLIME rxn (r_4133)
   cardiolipin (1-16:0, 2-18:1, 3-16:1, 4-18:1) -> 1.40393 cardiolipin backbone + 0.256429 C16:0 chain + 0.254413 C16:1 chain + 0.564934 C18:1 chain  (cytoplasm)
   Note: pseudo-reaction part of the SLIMEr formalism (PR #112); units in mg/gDWh

171. cardiolipin (1-16:1, 2-18:1, 3-16:0, 4-16:1) [mitochondrial membrane] SLIME rxn (r_4134)
   cardiolipin (1-16:1, 2-18:1, 3-16:0, 4-16:1) -> 1.37789 cardiolipin backbone + 0.256429 C16:0 chain + 0.508826 C16:1 chain + 0.282467 C18:1 chain  (cytoplasm)
   Note: pseudo-reaction part of the SLIMEr formalism (PR #112); units in mg/gDWh

172. cardiolipin (1-16:1, 2-18:1, 3-16:1, 4-16:1) [mitochondrial membrane] SLIME rxn (r_4135)
   cardiolipin (1-16:1, 2-18:1, 3-16:1, 4-16:1) -> 1.37386 cardiolipin backbone + 0.763239 C16:1 chain + 0.282467 C18:1 chain  (cytoplasm)
   Note: pseudo-reaction part of the SLIMEr formalism (PR #112); units in mg/gDWh

173. cardiolipin (1-16:1, 2-18:1, 3-18:0, 4-16:1) [mitochondrial membrane] SLIME rxn (r_4136)
   cardiolipin (1-16:1, 2-18:1, 3-18:0, 4-16:1) -> 1.40594 cardiolipin backbone + 0.508826 C16:1 chain + 0.284483 C18:0 chain + 0.282467 C18:1 chain  (cytoplasm)
   Note: pseudo-reaction part of the SLIMEr formalism (PR #112); units in mg/gDWh

174. cardiolipin (1-16:1, 2-18:1, 3-18:1, 4-16:1) [mitochondrial membrane] SLIME rxn (r_4137)
   cardiolipin (1-16:1, 2-18:1, 3-18:1, 4-16:1) -> 1.40191 cardiolipin backbone + 0.508826 C16:1 chain + 0.564934 C18:1 chain  (cytoplasm)
   Note: pseudo-reaction part of the SLIMEr formalism (PR #112); units in mg/gDWh

175. cardiolipin (1-16:1, 2-18:1, 3-16:0, 4-18:1) [mitochondrial membrane] SLIME rxn (r_4138)
   cardiolipin (1-16:1, 2-18:1, 3-16:0, 4-18:1) -> 1.40594 cardiolipin backbone + 0.256429 C16:0 chain + 0.254413 C16:1 chain + 0.564934 C18:1 chain  (cytoplasm)
   Note: pseudo-reaction part of the SLIMEr formalism (PR #112); units in mg/gDWh

176. cardiolipin (1-16:1, 2-18:1, 3-16:1, 4-18:1) [mitochondrial membrane] SLIME rxn (r_4139)
   cardiolipin (1-16:1, 2-18:1, 3-16:1, 4-18:1) -> 1.40191 cardiolipin backbone + 0.508826 C16:1 chain + 0.564934 C18:1 chain  (cytoplasm)
   Note: pseudo-reaction part of the SLIMEr formalism (PR #112); units in mg/gDWh

177. cardiolipin (1-18:1, 2-18:1, 3-16:0, 4-16:1) [mitochondrial membrane] SLIME rxn (r_4140)
   cardiolipin (1-18:1, 2-18:1, 3-16:0, 4-16:1) -> 1.40594 cardiolipin backbone + 0.256429 C16:0 chain + 0.254413 C16:1 chain + 0.564934 C18:1 chain  (cytoplasm)
   Note: pseudo-reaction part of the SLIMEr formalism (PR #112); units in mg/gDWh

178. cardiolipin (1-18:1, 2-18:1, 3-16:1, 4-16:1) [mitochondrial membrane] SLIME rxn (r_4141)
   cardiolipin (1-18:1, 2-18:1, 3-16:1, 4-16:1) -> 1.40191 cardiolipin backbone + 0.508826 C16:1 chain + 0.564934 C18:1 chain  (cytoplasm)
   Note: pseudo-reaction part of the SLIMEr formalism (PR #112); units in mg/gDWh

179. cardiolipin (1-18:1, 2-18:1, 3-18:0, 4-16:1) [mitochondrial membrane] SLIME rxn (r_4142)
   cardiolipin (1-18:1, 2-18:1, 3-18:0, 4-16:1) -> 1.434 cardiolipin backbone + 0.254413 C16:1 chain + 0.284483 C18:0 chain + 0.564934 C18:1 chain  (cytoplasm)
   Note: pseudo-reaction part of the SLIMEr formalism (PR #112); units in mg/gDWh

180. cardiolipin (1-18:1, 2-18:1, 3-18:1, 4-16:1) [mitochondrial membrane] SLIME rxn (r_4143)
   cardiolipin (1-18:1, 2-18:1, 3-18:1, 4-16:1) -> 1.42997 cardiolipin backbone + 0.254413 C16:1 chain + 0.8474 C18:1 chain  (cytoplasm)
   Note: pseudo-reaction part of the SLIMEr formalism (PR #112); units in mg/gDWh

181. cardiolipin (1-18:1, 2-18:1, 3-16:0, 4-18:1) [mitochondrial membrane] SLIME rxn (r_4144)
   cardiolipin (1-18:1, 2-18:1, 3-16:0, 4-18:1) -> 1.434 cardiolipin backbone + 0.256429 C16:0 chain + 0.8474 C18:1 chain  (cytoplasm)
   Note: pseudo-reaction part of the SLIMEr formalism (PR #112); units in mg/gDWh

182. cardiolipin (1-18:1, 2-18:1, 3-16:1, 4-18:1) [mitochondrial membrane] SLIME rxn (r_4145)
   cardiolipin (1-18:1, 2-18:1, 3-16:1, 4-18:1) -> 1.42997 cardiolipin backbone + 0.254413 C16:1 chain + 0.8474 C18:1 chain  (cytoplasm)
   Note: pseudo-reaction part of the SLIMEr formalism (PR #112); units in mg/gDWh

183. cardiolipin (1-16:0, 2-16:1, 3-18:1, 4-18:1) [mitochondrial membrane] SLIME rxn (r_4146)
   cardiolipin (1-16:0, 2-16:1, 3-18:1, 4-18:1) -> 1.40393 cardiolipin backbone + 0.256429 C16:0 chain + 0.254413 C16:1 chain + 0.564934 C18:1 chain  (cytoplasm)
   Note: pseudo-reaction part of the SLIMEr formalism (PR #112); units in mg/gDWh

184. cardiolipin (1-16:1, 2-16:1, 3-18:1, 4-18:1) [mitochondrial membrane] SLIME rxn (r_4147)
   cardiolipin (1-16:1, 2-16:1, 3-18:1, 4-18:1) -> 1.40191 cardiolipin backbone + 0.508826 C16:1 chain + 0.564934 C18:1 chain  (cytoplasm)
   Note: pseudo-reaction part of the SLIMEr formalism (PR #112); units in mg/gDWh

185. cardiolipin (1-18:0, 2-16:1, 3-18:1, 4-18:1) [mitochondrial membrane] SLIME rxn (r_4148)
   cardiolipin (1-18:0, 2-16:1, 3-18:1, 4-18:1) -> 1.43198 cardiolipin backbone + 0.254413 C16:1 chain + 0.284483 C18:0 chain + 0.564934 C18:1 chain  (cytoplasm)
   Note: pseudo-reaction part of the SLIMEr formalism (PR #112); units in mg/gDWh

186. cardiolipin (1-18:1, 2-16:1, 3-18:1, 4-18:1) [mitochondrial membrane] SLIME rxn (r_4149)
   cardiolipin (1-18:1, 2-16:1, 3-18:1, 4-18:1) -> 1.42997 cardiolipin backbone + 0.254413 C16:1 chain + 0.8474 C18:1 chain  (cytoplasm)
   Note: pseudo-reaction part of the SLIMEr formalism (PR #112); units in mg/gDWh

187. cardiolipin (1-16:0, 2-18:1, 3-18:1, 4-18:1) [mitochondrial membrane] SLIME rxn (r_4150)
   cardiolipin (1-16:0, 2-18:1, 3-18:1, 4-18:1) -> 1.43198 cardiolipin backbone + 0.256429 C16:0 chain + 0.8474 C18:1 chain  (cytoplasm)
   Note: pseudo-reaction part of the SLIMEr formalism (PR #112); units in mg/gDWh

188. cardiolipin (1-16:1, 2-18:1, 3-18:1, 4-18:1) [mitochondrial membrane] SLIME rxn (r_4151)
   cardiolipin (1-16:1, 2-18:1, 3-18:1, 4-18:1) -> 1.42997 cardiolipin backbone + 0.254413 C16:1 chain + 0.8474 C18:1 chain  (cytoplasm)
   Note: pseudo-reaction part of the SLIMEr formalism (PR #112); units in mg/gDWh